allWorkspace (diCenzo-GC/Tn-Core): Lipopolysaccharide biosynthesis
Organism: an organism or community that the file does not name
18 reactions and 8 genes.
The model file names no subsystems; reactions are grouped by the subsystem or pathway that their identifiers have in BiGG, VMH, KEGG or MetaCyc, so a group may be only a fragment of its pathway.

reaction | equation | compartment | EC | gene rule | PMID
rxn06729_c0: 3 Hydroxytetradecanoly acyl carrier protein UDP N acetyl | HMA + UDP-N-acetylglucosamine → ACP + UDP-3-O-(beta-hydroxymyristoyl)-N-acetylglucosamine | cytosol | 2.3.1.129 | smc02091 | -
rxn03146_c0: UDP-3-O-acetylglucosamine deacetylase | H2O + UDP-3-O-(beta-hydroxymyristoyl)-N-acetylglucosamine ⇌ Acetate + UDP-3-O-(beta-hydroxymyristoyl)-D-glucosamine | cytosol | 3.5.1.108 | smc01875 | -
rxn06723_c0: UDP-3-O-(3-hydroxymyristoyl)glucosamine acyltransferase | HMA + UDP-3-O-(beta-hydroxymyristoyl)-D-glucosamine → H+ + ACP + UDP-2,3-bis(3-hydroxytetradecanoyl)glucosamine | cytosol | 2.3.1.191 | smc02093 | -
rxn03159_c0: UDP-2,3-bis(3-hydroxytetradecanoyl)-beta-D-glucosamine:2,3-bis-(3- | Lipid X + UDP-2,3-bis(3-hydroxytetradecanoyl)glucosamine ⇌ UDP + Lipid A disaccharide | cytosol | 2.4.1.182 | smc02089 | -
rxn03181_c0: ATP:2,3,2',3'-tetrakis(3-hydroxytetradecanoyl)-D-glucosaminyl-beta- | ATP + Lipid A disaccharide ⇌ ADP + Lipid IV(A) | cytosol | 2.7.1.130 | smc00892 | -
rxn03182_c0: 3-deoxy-D-manno-octulosonic acid transferase | CMP-KDO + Lipid IV(A) → CMP + KDO-lipid IV(A) | cytosol | 2.4.99.12 | unknown gene | -
rxn03439_c0: 3-deoxy-D-manno-octulosonic acid transferase | CMP-KDO + KDO-lipid IV(A) → CMP + kdo2-lipid iva | cytosol | 2.4.99.13 | unknown gene | -
rxn06865_c0: Endotoxin Synthesis (lauroyl transferase) | Dodecanoyl-ACP + kdo2-lipid iva → ACP + Lauroyl-KDO2-lipid IV(A) | cytosol | 2.3.1.-, 2.3.1.241 | smc04268 | -
rxn06848_c0: Endotoxin Synthesis (myristoyl transferase) | Lauroyl-KDO2-lipid IV(A) + Myristoyl-ACP → ACP + kdo2-lipid a | cytosol | 2.3.1.- | unknown gene | -
rxn03130_c0: UDP-2,3-bis(3-hydroxytetradecanoyl)glucosamine diphosphatase | H2O + UDP-2,3-bis(3-hydroxytetradecanoyl)glucosamine → UMP + Lipid X | cytosol | 3.6.1.54 | unknown gene | -
rxn02331_c0: 2-Dehydro-3-deoxy-D-octonate-8-phosphate | H2O + Phosphoenolpyruvate + D-Arabinose5-phosphate → H+ + Phosphate + 3-Deoxy-D-manno-octulosonate8-phosphate | cytosol | 2.5.1.55, 4.1.2.16 | smc01027 | -
rxn02404_c0: 3-Deoxy-D-manno-octulosonate-8-phosphate 8-phosphohydrolase | H2O + 3-Deoxy-D-manno-octulosonate8-phosphate → H+ + Phosphate + KDO | cytosol | 3.1.3.45 | unknown gene | -
rxn02405_c0: CTP:3-deoxy-D-manno-octulosonate cytidylyltransferase | CTP + KDO → PPi + CMP-KDO | cytosol | 2.7.7.38 | smc02898 | -
rxn03917_c0: sedoheptulose 7-phosphate isomerase | Sedoheptulose7-phosphate → D-Glycero-D-manno-heptose7-phosphate | cytosol | 5.3.1.28 | unknown gene | -
rxn03918_c0: D-glycero-D-manno-heptose 7-phosphate kinase | ATP + D-Glycero-D-manno-heptose7-phosphate → ADP + D-Glycero-D-manno-heptose1-7-bisphosphate | cytosol | 2.7.1.167 | unknown gene | -
rxn03919_c0: D-glycero-D-manno-heptose 1,7-bisphosphate phosphatase | H2O + D-Glycero-D-manno-heptose1-7-bisphosphate → H+ + Phosphate + D-Glycero-D-manno-heptose1-phosphate | cytosol | 3.1.3.82 | unknown gene | -
rxn03916_c0: D-glycero-D-manno-hepose 1-phosphate adenyltransferase | ATP + D-Glycero-D-manno-heptose1-phosphate → PPi + ADP-D-glycero-D-manno-heptose | cytosol | 2.7.7.70 | unknown gene | -
rxn03511_c0: ADP-D-glycero-D-manno-heptose 6-epimerase | ADP-D-glycero-D-manno-heptose → ADP-L-glycero-D-manno-heptose | cytosol | 5.1.3.20 | unknown gene | -